Valine, leucine, and isoleucine metabolism in Clostridium ventriculi 2789STDY5834858
Subsystem of EMBL GEMs Clostridium ventriculi 2789STDY5834858, a genome-scale metabolic model of Clostridium ventriculi 2789STDY5834858. It holds 6 reactions and 1 gene.
The model file names no subsystems; reactions are grouped by the subsystem or pathway that their identifiers have in BiGG, VMH, KEGG or MetaCyc, so a group may be only a fragment of its pathway.

1. 2-aceto-2-hydroxybutanoate synthase (ACHBS), EC 2.2.1.6
   2-Oxobutanoate + H+ + Pyruvate -> (S)-2-Aceto-2-hydroxybutanoate + CO2  (cytosol)

2. Ketol-acid reductoisomerase (2-Acetolactate) (KARA2), EC 1.1.1.86
   (S)-2-Aceto-2-hydroxybutanoate + H+ + Nicotinamide adenine dinucleotide phosphate - reduced <-> (R)-2,3-Dihydroxy-3-methylpentanoate + Nicotinamide adenine dinucleotide phosphate  (cytosol)

3. Dihydroxy-acid dehydratase (2,3-dihydroxy-3-methylpentanoate) (DHAD2), EC 4.2.1.9
   (R)-2,3-Dihydroxy-3-methylpentanoate -> (S)-3-Methyl-2-oxopentanoate + H2O  (cytosol)

4. Isoleucine transaminase (ILETA), EC 2.6.1.42
   2-Oxoglutarate + L-Isoleucine <-> (S)-3-Methyl-2-oxopentanoate + L-Glutamate  (cytosol)
   Genes: WP_055256969.1

5. Leucine transaminase (LEUTA), EC 2.6.1.67
   2-Oxoglutarate + L-Leucine <-> 4-Methyl-2-oxopentanoate + L-Glutamate  (cytosol)
   Genes: WP_055256969.1

6. Valine transaminase (VALTA), EC 2.6.1.6
   2-Oxoglutarate + L-Valine <-> 3-Methyl-2-oxobutanoate + L-Glutamate  (cytosol)
   Genes: WP_055256969.1